# Cardiolipin Biosynthesis CL(16:0/16:1(9Z)/14:0/18:0) (SMP0664145)

Organism: Rattus norvegicus
Category: Metabolite Pathway / Metabolic
Propagated by homology from SMP0223631

## Summary
Cardiolipin (CL) is an important component of the inner mitochondrial membrane where it constitutes about 20% of the total lipid composition. It is essential for the optimal function of numerous enzymes that are involved in mitochondrial energy metabolism (Wikipedia). Cardiolipin biosynthesis occurs mainly in the mitochondria, but there also exists an alternative synthesis route for CDP-diacylglycerol that takes place in the endoplasmic reticulum. This second route may supplement this pathway. All membrane-localized enzymes are coloured dark green in the image. First, dihydroxyacetone phosphate (or glycerone phosphate) from glycolysis is used by the cytosolic enzyme glycerol-3-phosphate dehydrogenase [NAD(+)] to synthesize sn-glycerol 3-phosphate. Second, the mitochondrial outer membrane enzyme glycerol-3-phosphate acyltransferase esterifies an acyl-group to the sn-1 position of sn-glycerol 3-phosphate to form 1-acyl-sn-glycerol 3-phosphate (lysophosphatidic acid or LPA). Third, the enzyme 1-acyl-sn-glycerol-3-phosphate acyltransferase converts LPA into phosphatidic acid (PA or 1,2-diacyl-sn-glycerol 3-phosphate) by esterifying an acyl-group to the sn-2 position of the glycerol backbone. PA is then transferred to the inner mitochondrial membrane to continue cardiolipin synthesis. Fourth, magnesium-dependent phosphatidate cytidylyltransferase catalyzes the conversion of PA into CDP-diacylglycerol. Fifth, CDP-diacylglycerol--glycerol-3-phosphate 3-phosphatidyltransferase synthesizes phosphatidylglycerophosphate (PGP). Sixth, phosphatidylglycerophosphatase and protein-tyrosine phosphatase dephosphorylates PGP to form phosphatidylglycerol (PG). Last, cardiolipin synthase catalyzes the synthesis of cardiolipin by transferring a phosphatidyl group from a second CDP-diacylglycerol to PG. It requires a divalent metal cation cofactor.

## References
PMID 15057822, PMID 22673903, PMID 15489334, PMID 15632090